Threonine and Lysine Metabolism in Bacteroides sp.
Subsystem of Bacteroides sp. 3_1_33FAA (cgj-tang/MAMBO_MCMC_run), a genome-scale metabolic model of Bacteroides sp.. It holds 10 reactions and 11 genes.
The model file names no subsystems; reactions are grouped by the subsystem or pathway that their identifiers have in BiGG, VMH, KEGG or MetaCyc, so a group may be only a fragment of its pathway.

reaction | equation | compartment | EC | gene rule | PMID
L-2-amino-3-oxobutanoate decarboxylation (spontaneous) | L-2-amino-3-oxobutanoic acid + H+ => ammonioacetone + CO2 | cytosol | 1.1.1.381 | - | -
diaminopimelate epimerase | LL-2,6-Diaminoheptanedioate <=> meso-2,6-Diaminoheptanedioate | cytosol | 5.1.1.7 | 457391.3.peg.218 | -
diaminopimelate decarboxylase | meso-2,6-Diaminoheptanedioate + H+ => CO2 + L-lysinium(1+) | cytosol | 4.1.1.20 | 457391.3.peg.1419 | -
Lysine 2,3-aminomutase (EC 5.4.3.2) | L-lysinium(1+) <=> (3S)-3,6-Diaminohexanoate | cytosol | 5.4.3.2 | 0000000.0.peg.290 | -
homoserine dehydrogenase (NADPH) | L-homoserine + NADP+ <=> L-Aspartate 4-semialdehyde + H+ + NADPH | cytosol | 1.1.1.3 | 457391.3.peg.1052 | -
aspartate-semialdehyde dehydrogenase | L-Aspartate 4-semialdehyde + NADP+ + phosphate <=> 4-Phospho-L-aspartate + H+ + NADPH | cytosol | 1.2.1.11 | 457391.3.peg.1308 | -
dihydrodipicolinate synthase | L-Aspartate 4-semialdehyde + pyruvate => 2,3-Dihydrodipicolinate + 2 H2O + H+ | cytosol | 4.3.3.7 | 457391.3.peg.216 or 457391.3.peg.2781 | -
dihydrodipicolinate reductase (NADPH) | 2,3-Dihydrodipicolinate + H+ + NADPH => NADP+ + 2,3,4,5-Tetrahydrodipicolinate | cytosol | 1.3.1.26 | 457391.3.peg.1803 | -
homoserine kinase | ATP + L-homoserine => ADP + H+ + O-phosphonato-L-homoserine(2-) | cytosol | 2.7.1.39 | 457391.3.peg.1051 or 457391.3.peg.2695 | -
threonine synthase | H2O + O-phosphonato-L-homoserine(2-) => phosphate + L-threonine | cytosol | 4.2.3.1 | 457391.3.peg.1050 | -